Nucleotide Salvage Pathway in an organism or community that the file does not name
Subsystem of 138 (SBRG/bigg_models), a genome-scale metabolic model of an organism or community that the file does not name. It holds 139 reactions and 77 genes.

1. 2',3'-cyclic-nucleotide phosphodiesterase (UMP) (periplasm), EC 3.1.4.16
   H2O + 2',3'-Cyclic UMP → 3'-UMP + H+  (periplasm)
   Genes: ECO103_5012

2. 3'-nucleotidase (UMP) (periplasm), EC 3.1.3.6
   H2O + 3'-UMP → Phosphate + Uridine  (periplasm)
   Genes: ECO103_5012

3. 2',3'-cyclic-nucleotide phosphodiesterase (CMP) (periplasm), EC 3.1.4.16
   H2O + 2',3'-Cyclic CMP → H+ + 3'-cmp  (periplasm)
   Genes: ECO103_5012

4. 3'-nucleotidase (CMP) (periplasm), EC 3.1.3.6
   3'-cmp + H2O → Phosphate + Cytidine  (periplasm)
   Genes: ECO103_5012

5. 2',3'-cyclic-nucleotide phosphodiesterase (AMP) (periplasm), EC 3.1.4.16
   H2O + 2',3'-Cyclic AMP → 3'-AMP + H+  (periplasm)
   Genes: ECO103_5012

6. 3'-nucleotidase (AMP) (periplasm), EC 3.1.3.6
   H2O + 3'-AMP → Phosphate + Adenosine  (periplasm)
   Genes: ECO103_5012

7. 2',3'-cyclic-nucleotide phosphodiesterase (GMP) (periplasm), EC 3.1.4.16
   H2O + 2',3'-Cyclic GMP → H+ + 3'-GMP  (periplasm)
   Genes: ECO103_5012

8. 3'-nucleotidase (GMP) (periplasm), EC 3.1.3.6
   3'-GMP + H2O → Phosphate + Guanosine  (periplasm)
   Genes: ECO103_5012

9. Adenylate kinase, EC 2.7.4.3
   ATP + AMP ⇌ 2 ADP  (cytosol)
   Genes: ECO103_0450

10. Adentylate kinase (GTP), EC 2.7.4.10, 2.7.4.4
   AMP + GTP ⇌ ADP + GDP  (cytosol)
   Genes: ECO103_0450

11. Adenylate cyclase, EC 4.6.1.1
   ATP → cAMP + Diphosphate  (cytosol)
   Genes: ECO103_4361

12. ADPribose diphosphatase, EC 3.6.1.13
   ADPribose + H2O → AMP + 2 H+ + alpha-D-Ribose 5-phosphate  (cytosol)
   Genes: ECO103_4115 or ECO103_3712

13. AMP nucleosidase, EC 3.2.2.4
   AMP + H2O → Adenine + alpha-D-Ribose 5-phosphate  (cytosol)
   Genes: ECO103_2446

14. Adenine deaminase, EC 3.5.4.2
   Adenine + H2O + H+ → Hypoxanthine + Ammonium  (cytosol)
   Genes: ECO103_4492

15. Hypoxanthine dehydrogenase, EC 1.17.1.4
   Hypoxanthine + H2O + NAD+ → H+ + NADH + Xanthine  (cytosol)
   Genes: ECO103_3441 and ECO103_3442 and ECO103_3443

16. Purine-nucleoside phosphorylase (Xanthosine), EC 2.4.2.-, 2.4.2.1
   Xanthosine + Phosphate ⇌ Xanthine + alpha-D-Ribose 1-phosphate  (cytosol)
   Genes: ECO103_2925

17. Purine-nucleoside phosphorylase (Adenosine), EC 2.4.2.1
   Adenosine + Phosphate ⇌ Adenine + alpha-D-Ribose 1-phosphate  (cytosol)
   Genes: ECO103_5245

18. Adenine phosphoribosyltransferase, EC 2.4.2.7, 2.4.2.8
   Adenine + 5-Phospho-alpha-D-ribose 1-diphosphate → AMP + Diphosphate  (cytosol)
   Genes: ECO103_0445

19. Purine-nucleoside phosphorylase (Deoxyadenosine), EC 2.4.2.1
   Deoxyadenosine + Phosphate ⇌ Adenine + 2-Deoxy-D-ribose 1-phosphate  (cytosol)
   Genes: ECO103_5245

20. Deoxyuridine phosphorylase, EC 2.4.2.1, 2.4.2.2, 2.4.2.3
   Deoxyuridine + Phosphate ⇌ Uracil + 2-Deoxy-D-ribose 1-phosphate  (cytosol)
   Genes: ECO103_5243 or ECO103_5245

21. Purine-nucleoside phosphorylase (Deoxyguanosine), EC 2.4.2.1, 2.4.2.4
   Phosphate + Deoxyguanosine ⇌ Guanine + 2-Deoxy-D-ribose 1-phosphate  (cytosol)
   Genes: ECO103_2925 or ECO103_5245

22. Purine-nucleoside phosphorylase (Deoxyinosine), EC 2.4.2.1, 2.4.2.4
   Deoxyinosine + Phosphate ⇌ Hypoxanthine + 2-Deoxy-D-ribose 1-phosphate  (cytosol)
   Genes: ECO103_2925 or ECO103_5245

23. Thymidine phosphorylase, EC 2.4.2.2, 2.4.2.4
   Thymidine + Phosphate ⇌ Thymine + 2-Deoxy-D-ribose 1-phosphate  (cytosol)
   Genes: ECO103_5243

24. Hypoxanthine phosphoribosyltransferase (Hypoxanthine), EC 2.4.2.8
   Hypoxanthine + 5-Phospho-alpha-D-ribose 1-diphosphate → Diphosphate + IMP  (cytosol)
   Genes: ECO103_0253 or ECO103_0125

25. 5'-nucleotidase (IMP), EC 3.1.3.5, 3.1.3.99
   H2O + IMP → Phosphate + Inosine  (cytosol)
   Genes: ECO103_3286

26. Inosine hydrolase, EC 3.2.2.1, 3.2.2.2, 3.2.2.8
   H2O + Inosine → Hypoxanthine + D-Ribose  (cytosol)
   Genes: ECO103_0031

27. Purine-nucleoside phosphorylase (Inosine), EC 2.4.2.1, 2.4.2.15
   Inosine + Phosphate ⇌ Hypoxanthine + alpha-D-Ribose 1-phosphate  (cytosol)
   Genes: ECO103_2925 or ECO103_5245

28. Purine-nucleoside phosphorylase (Guanosine), EC 2.4.2.1, 2.4.2.15
   Guanosine + Phosphate ⇌ alpha-D-Ribose 1-phosphate + Guanine  (cytosol)
   Genes: ECO103_2925 or ECO103_5245

29. Guanine deaminase, EC 3.5.4.3
   Guanine + H+ + H2O → Ammonium + Xanthine  (cytosol)
   Genes: ECO103_3458

30. Xanthine dehydrogenase, EC 1.17.1.4
   H2O + NAD+ + Xanthine → Urate + H+ + NADH  (cytosol)
   Genes: ECO103_3441 and ECO103_3442 and ECO103_3443

31. Xanthine phosphoribosyltransferase, EC 2.4.2.22, 2.4.2.8
   5-Phospho-alpha-D-ribose 1-diphosphate + Xanthine → Diphosphate + Xanthosine 5'-phosphate  (cytosol)
   Genes: ECO103_0253

32. 5'-nucleotidase (XMP), EC 3.1.3.5
   Xanthosine 5'-phosphate + H2O → Phosphate + Xanthosine  (cytosol)
   Genes: ECO103_3286

33. Xanthosine hydrolase, EC 3.2.2.1
   Xanthosine + H2O → D-Ribose + Xanthine  (cytosol)
   Genes: ECO103_0031

34. Guanine phosphoribosyltransferase, EC 2.4.2.22, 2.4.2.7, 2.4.2.8
   5-Phospho-alpha-D-ribose 1-diphosphate + Guanine → GMP + Diphosphate  (cytosol)
   Genes: ECO103_0253 or ECO103_0125

35. Guanylate kinase (GMP:ATP), EC 2.7.4.8
   GMP + ATP ⇌ GDP + ADP  (cytosol)
   Genes: ECO103_4510

36. 5'-nucleotidase (GMP), EC 3.1.3.5
   GMP + H2O → Guanosine + Phosphate  (cytosol)
   Genes: ECO103_3286

37. Guanosine kinase, EC 2.7.1.73
   Guanosine + ATP → H+ + ADP + GMP  (cytosol)
   Genes: ECO103_0453

38. Pyrimidine-nucleoside phosphorylase (uracil), EC 2.4.2.2, 2.4.2.3
   Phosphate + Uridine ⇌ alpha-D-Ribose 1-phosphate + Uracil  (cytosol)
   Genes: ECO103_4332

39. Dihydrouracil dehydrogenase (NAD), EC 1.3.1.1
   NAD+ + 5,6-dihydrouracil ⇌ NADH + H+ + Uracil  (cytosol)
   Genes: ECO103_2622 and ECO103_2621

40. Pyrimidine oxygenase
   Uracil + H+ + O2 + NADH → Ureidoacrylate peracid + NAD+  (cytosol)
   Genes: ECO103_1058 and ECO103_1053

41. Peroxyureidoacrylate hydrolase, EC 3.5.1.110
   Ureidoacrylate peracid + H2O → Carbamate + H+ + Peroxyaminoacrylate  (cytosol)
   Genes: ECO103_1057

42. Carbamate deaminase, EC 3.5.1.110, 4.2.1.104
   2 H+ + Carbamate → CO2 + Ammonium  (cytosol)
   Genes: none (spontaneous)

43. Peroxyaminoacrylate reductase
   Peroxyaminoacrylate + NADH → NAD+ + 3-Aminoacrylate + H2O  (cytosol)
   Genes: ECO103_1056

44. 3-aminoacrylate hydrolase, EC 3.5.1.-
   H2O + H+ + 3-Aminoacrylate → Malonate semialdehyde + Ammonium  (cytosol)
   Genes: ECO103_1055

45. Malonic semialdehyde reductase, EC 1.1.1.-, 1.1.1.298
   Malonate semialdehyde + NADPH + H+ → NADP+ + 3-Hydroxypropanoate  (cytosol)
   Genes: ECO103_1054 or ECO103_1677

46. Uracil phosphoribosyltransferase, EC 2.4.2.9
   Uracil + 5-Phospho-alpha-D-ribose 1-diphosphate → Diphosphate + UMP  (cytosol)
   Genes: ECO103_3015

47. 5'-nucleotidase (UMP), EC 3.1.3.5
   UMP + H2O → Uridine + Phosphate  (cytosol)
   Genes: ECO103_3286 or ECO103_5158

48. Uridine kinase (GTP:Uridine), EC 2.7.1.48
   Uridine + GTP → GDP + H+ + UMP  (cytosol)
   Genes: ECO103_2545

49. UMP kinase, EC 2.7.4.14, 2.7.4.22, 2.7.4.4
   ATP + UMP ⇌ ADP + UDP  (cytosol)
   Genes: ECO103_0953 or ECO103_0169

50. Insosine kinase, EC 2.7.1.73
   Inosine + ATP → IMP + H+ + ADP  (cytosol)
   Genes: ECO103_0453

51. Ap4A synthetase, EC 2.7.7
   2 ATP + H+ → Diphosphate + P1,P4-Bis(5'-adenosyl) tetraphosphate  (cytosol)
   Genes: ECO103_3465

52. Ap4A hydrolase, EC 3.6.1.41
   P1,P4-Bis(5'-adenosyl) tetraphosphate + H2O → 2 H+ + 2 ADP  (cytosol)
   Genes: ECO103_0052

53. Ap5A hydrolase, EC 3.6.1.61
   P1,P5-Bis(5'-adenosyl) pentaphosphate + H2O → 2 H+ + ATP + ADP  (cytosol)
   Genes: ECO103_0052

54. ATP amine hydrolysis (spontaneous), EC 3.5.4.17, 3.5.4.18
   ATP + H+ + H2O → Ammonium + ITP  (cytosol)
   Genes: none (spontaneous)

55. Adentylate kinase (ITP)
   AMP + ITP ⇌ IDP + ADP  (cytosol)
   Genes: ECO103_0450

56. Nucleoside-triphosphatase (ITP), EC 3.6.1, 3.6.1.5
   H2O + ITP → IDP + H+ + Phosphate  (cytosol)
   Genes: ECO103_4957 or ECO103_5255

57. Nucleoside triphosphate pyrophosphorylase (itp), EC 3.6.1.-, 3.6.1.8, 3.6.1.9
   H2O + ITP → Diphosphate + IMP + H+  (cytosol)
   Genes: ECO103_3534

58. CMP nucleosidase, EC 3.2.2.10
   H2O + CMP → alpha-D-Ribose 5-phosphate + Cytosine  (cytosol)

59. Cytosine deaminase, EC 3.5.4.1
   Cytosine + H2O + H+ → Uracil + Ammonium  (cytosol)
   Genes: ECO103_0319

60. Cytidylate kinase (CMP), EC 2.7.4.14, 2.7.4.25
   CMP + ATP ⇌ ADP + CDP  (cytosol)
   Genes: ECO103_0953

61. Nucleoside-diphosphate kinase (ATP:CDP), EC 2.7.4.6
   ATP + CDP ⇌ ADP + CTP  (cytosol)
   Genes: ECO103_3035 or ECO103_0450

62. Nucleoside-triphosphatase (CTP), EC 3.6.1.15, 3.6.1.5
   H2O + CTP → Phosphate + CDP + H+  (cytosol)
   Genes: ECO103_4957

63. Ribonucleoside-diphosphate reductase (CDP), EC 1.17.4.1
   CDP + Reduced thioredoxin → dCDP + Oxidized thioredoxin + H2O  (cytosol)
   Genes: ((ECO103_2703 and ECO103_2704) and ECO103_4384) or ((ECO103_2703 and ECO103_2704) and ECO103_3161)

64. Cytidylate kinase (dCMP), EC 2.7.4.13, 2.7.4.14, 2.7.4.25
   ATP + dCMP ⇌ dCDP + ADP  (cytosol)
   Genes: ECO103_0953

65. Nucleoside-diphosphate kinase (ATP:dCDP), EC 2.7.4.6
   ATP + dCDP ⇌ dCTP + ADP  (cytosol)
   Genes: ECO103_0450 or ECO103_3035

66. DCTP deaminase, EC 3.5.4.13
   H+ + H2O + dCTP → dUTP + Ammonium  (cytosol)
   Genes: ECO103_2544

67. DUTP diphosphatase, EC 3.6.1.-, 3.6.1.23, 3.6.1.9
   dUTP + H2O → Diphosphate + dUMP + H+  (cytosol)
   Genes: ECO103_4542 or ECO103_2717

68. 5'-nucleotidase (dUMP), EC 3.1.3.5, 3.1.3.89
   dUMP + H2O → Deoxyuridine + Phosphate  (cytosol)
   Genes: ECO103_2755 or ECO103_3286 or ECO103_5158

69. Deoxyuridine kinase (ATP:Deoxyuridine), EC 2.7.1.145, 2.7.1.21
   ATP + Deoxyuridine → H+ + dUMP + ADP  (cytosol)
   Genes: ECO103_1340

70. Thymidylate synthase, EC 2.1.1.45
   5,10-Methylenetetrahydrofolate + dUMP → dTMP + 7,8-Dihydrofolate  (cytosol)
   Genes: ECO103_3386

71. DTMP kinase, EC 2.7.4.12, 2.7.4.13, 2.7.4.9
   ATP + dTMP ⇌ ADP + dTDP  (cytosol)
   Genes: ECO103_1143

72. Nucleoside-diphosphate kinase (ATP:dTDP), EC 2.7.4.6
   ATP + dTDP ⇌ dTTP + ADP  (cytosol)
   Genes: ECO103_0450 or ECO103_3035

73. Nucleoside triphosphate pyrophosphorylase (dttp), EC 3.6.1.19, 3.6.1.9
   dTTP + H2O → Diphosphate + H+ + dTMP  (cytosol)
   Genes: ECO103_3324 or ECO103_2717

74. 5'-nucleotidase (dTMP), EC 3.1.3.35, 3.1.3.5, 3.1.3.89
   dTMP + H2O → Phosphate + Thymidine  (cytosol)
   Genes: ECO103_2755 or ECO103_3286 or ECO103_5158

75. Thymidine kinase (ATP:thymidine), EC 2.7.1.145, 2.7.1.21
   ATP + Thymidine → H+ + ADP + dTMP  (cytosol)
   Genes: ECO103_1340

76. Uridylate kinase (dUMP), EC 2.7.4.13, 2.7.4.4, 2.7.4.9
   ATP + dUMP ⇌ dUDP + ADP  (cytosol)
   Genes: ECO103_0169

77. Nucleoside-diphosphate kinase (ATP:dUDP), EC 2.7.4.6
   dUDP + ATP ⇌ ADP + dUTP  (cytosol)
   Genes: ECO103_3035 or ECO103_0450

78. Nucleoside triphosphate pyrophosphorylase (dctp), EC 3.6.1.12, 3.6.1.65, 3.6.1.9
   H2O + dCTP → Diphosphate + dCMP + H+  (cytosol)
   Genes: ECO103_3324 or ECO103_2717 or ECO103_1952

79. 5'-nucleotidase (dCMP), EC 3.1.3.5, 3.1.3.89
   H2O + dCMP → Deoxycytidine + Phosphate  (cytosol)
   Genes: ECO103_3286 or ECO103_2755

80. Deoxycytidine deaminase, EC 3.5.4.5
   H+ + Deoxycytidine + H2O → Ammonium + Deoxyuridine  (cytosol)
   Genes: ECO103_2618

81. Ribonucleoside-diphosphate reductase (CDP) (glutaredoxin)
   glutaredoxin (reduced) + CDP → dCDP + glutaredoxin (oxidized) + H2O  (cytosol)
   Genes: (ECO103_0893 and (ECO103_3216 and ECO103_3217)) or (ECO103_4569 and (ECO103_3216 and ECO103_3217)) or (ECO103_1795 and (ECO103_3216 and ECO103_3217)) or (ECO103_1109 and (ECO103_3216 and ECO103_3217))

82. Nucleoside triphosphate pyrophosphorylase (ctp), EC 3.6.1.65, 3.6.1.8, 3.6.1.9
   CTP + H2O → Diphosphate + CMP + H+  (cytosol)
   Genes: ECO103_1952 or ECO103_3324

83. Ribonucleoside-triphosphate reductase (CTP) (flavodoxin)
   2 H+ + 2 Flavodoxin reduced + CTP → dCTP + 2 flavodoxin semi oxidized + H2O  (cytosol)
   Genes: (ECO103_0681 and ECO103_4604 and ECO103_5034 and ECO103_5033) or (ECO103_3470 and ECO103_4604 and ECO103_5034 and ECO103_5033) or (ECO103_0681 and ECO103_5034) or (ECO103_3470 and ECO103_5034)

84. Gp4G hydrolase
   H2O + P1,P4-Bis(5'-guanosyl) tetraphosphate → 2 H+ + 2 GDP  (cytosol)
   Genes: ECO103_0052

85. GTP amine hydrolysis (spontaneous)
   GTP + H2O + H+ → Ammonium + XTP  (cytosol)
   Genes: none (spontaneous)

86. Nucleoside-triphosphatase (XTP), EC 3.6.1
   H2O + XTP → Phosphate + XDP + H+  (cytosol)
   Genes: ECO103_5255

87. Nucleoside triphosphate pyrophosphorylase (xtp), EC 3.6.1.-, 3.6.1.66
   XTP + H2O → Diphosphate + Xanthosine 5'-phosphate + H+  (cytosol)
   Genes: ECO103_3534

88. Guanylate cyclase, EC 4.6.1.1, 4.6.1.2
   GTP → Diphosphate + 3',5'-Cyclic GMP  (cytosol)

89. Nucleoside-diphosphate kinase (ATP:GDP), EC 2.7.4.6
   GDP + ATP ⇌ GTP + ADP  (cytosol)
   Genes: ECO103_0450 or ECO103_3035

90. Nucleoside-diphosphate kinase (ATP:UDP), EC 2.7.4.6
   UDP + ATP ⇌ ADP + UTP  (cytosol)
   Genes: ECO103_0450 or ECO103_3035

91. Nucleoside triphosphate pyrophosphorylase (utp), EC 3.6.1.8, 3.6.1.9
   UTP + H2O → Diphosphate + UMP + H+  (cytosol)
   Genes: ECO103_3324

92. Ribonucleoside-triphosphate reductase (UTP) (flavodoxin)
   UTP + 2 H+ + 2 Flavodoxin reduced → H2O + 2 flavodoxin semi oxidized + dUTP  (cytosol)
   Genes: (ECO103_0681 and ECO103_4604 and ECO103_5034 and ECO103_5033) or (ECO103_3470 and ECO103_4604 and ECO103_5034 and ECO103_5033) or (ECO103_0681 and ECO103_5034) or (ECO103_3470 and ECO103_5034)

93. Nicotinate-nucleotide adenylyltransferase, EC 2.7.7.1, 2.7.7.18
   ATP + H+ + Nicotinate D-ribonucleotide ⇌ Diphosphate + Deamino-NAD+  (cytosol)
   Genes: ECO103_0646

94. 5'-nucleotidase (XMP), EC 3.1.3.5
   Xanthosine 5'-phosphate + H2O → Phosphate + Xanthosine  (periplasm)
   Genes: ECO103_0456 or ECO103_4805

95. 5'-nucleotidase (IMP), EC 3.1.3.5, 3.1.3.99
   H2O + IMP → Phosphate + Inosine  (periplasm)
   Genes: ECO103_0456 or ECO103_4805

96. 5'-nucleotidase (dIMP) (periplasm)
   dIMP + H2O → Deoxyinosine + Phosphate  (periplasm)
   Genes: ECO103_0456 or ECO103_4805

97. 5'-nucleotidase (dUMP), EC 3.1.3.5, 3.1.3.89
   dUMP + H2O → Deoxyuridine + Phosphate  (periplasm)
   Genes: ECO103_0456 or ECO103_4805

98. 5'-nucleotidase (UMP), EC 3.1.3.5
   UMP + H2O → Uridine + Phosphate  (periplasm)
   Genes: ECO103_0456 or ECO103_4805

99. 5'-nucleotidase (dCMP), EC 3.1.3.5, 3.1.3.89
   dCMP + H2O → Deoxycytidine + Phosphate  (periplasm)
   Genes: ECO103_0456 or ECO103_4805

100. 5'-nucleotidase (CMP), EC 3.1.3.5, 3.1.3.91
   CMP + H2O → Cytidine + Phosphate  (cytosol)
   Genes: ECO103_3286

101. Cytidine deaminase, EC 3.5.4.5
   H+ + Cytidine + H2O → Uridine + Ammonium  (cytosol)
   Genes: ECO103_2618

102. Cytidine kinase (GTP), EC 2.7.1.213, 2.7.1.48
   GTP + Cytidine → H+ + GDP + CMP  (cytosol)
   Genes: ECO103_2545

103. 5'-nucleotidase (CMP), EC 3.1.3.5, 3.1.3.91
   CMP + H2O → Cytidine + Phosphate  (periplasm)
   Genes: ECO103_0456 or ECO103_4805

104. 5'-nucleotidase (dTMP), EC 3.1.3.35, 3.1.3.5, 3.1.3.89
   dTMP + H2O → Thymidine + Phosphate  (periplasm)
   Genes: ECO103_0456 or ECO103_4805

105. 5'-nucleotidase (dAMP), EC 3.1.3.5, 3.1.3.89
   H2O + dAMP → Deoxyadenosine + Phosphate  (periplasm)
   Genes: ECO103_0456 or ECO103_4805

106. 5'-nucleotidase (AMP), EC 3.1.3.5
   AMP + H2O → Phosphate + Adenosine  (cytosol)
   Genes: ECO103_3286

107. Adenosine deaminase, EC 3.5.4.4
   H+ + H2O + Adenosine → Inosine + Ammonium  (cytosol)
   Genes: ECO103_1763

108. Adenosine kinase, EC 2.7.1.20, 2.7.1.74
   ATP + Adenosine → H+ + AMP + ADP  (cytosol)
   Genes: ECO103_0450

109. 5'-nucleotidase (AMP), EC 3.1.3.5
   H2O + AMP → Adenosine + Phosphate  (periplasm)
   Genes: ECO103_0456 or ECO103_4805

110. 5'-nucleotidase (dGMP), EC 3.1.3.5, 3.1.3.89
   H2O + dGMP → Deoxyguanosine + Phosphate  (periplasm)
   Genes: ECO103_0456 or ECO103_4805

111. 5'-nucleotidase (GMP), EC 3.1.3.5
   H2O + GMP → Guanosine + Phosphate  (periplasm)
   Genes: ECO103_0456 or ECO103_4805

112. Nucleoside-triphosphatase (ATP), EC 3.6.1.15, 3.6.1.3, 3.6.1.5
   ATP + H2O → Phosphate + H+ + ADP  (cytosol)
   Genes: ECO103_0657 or ECO103_4957

113. Nucleoside-triphosphatase (GTP), EC 3.6.1.15, 3.6.1.5, 3.6.5.1
   GTP + H2O → Phosphate + H+ + GDP  (cytosol)
   Genes: ECO103_4957

114. Nucleoside-triphosphatase (GTP) (periplasm), EC 3.6.1.15, 3.6.1.5, 3.6.5.1
   GTP + H2O → H+ + GDP + Phosphate  (periplasm)
   Genes: ECO103_1025

115. Nucleoside triphosphate pyrophosphorylase (gtp), EC 3.6.1.-, 3.6.1.8, 3.6.1.9
   GTP + H2O → Diphosphate + GMP + H+  (cytosol)
   Genes: ECO103_0101 or ECO103_3324

116. Nucleoside triphosphate pyrophosphorylase (atp), EC 3.6.1.8, 3.6.1.9
   ATP + H2O → Diphosphate + AMP + H+  (cytosol)
   Genes: ECO103_3324

117. Nucleoside triphosphate tripolyhydrolase
   H2O + GTP → Guanosine + Inorganic triphosphate  (cytosol)
   Genes: ECO103_0160

118. Ribonucleoside-diphosphate reductase (ADP), EC 1.17.4.1
   ADP + Reduced thioredoxin → dADP + Oxidized thioredoxin + H2O  (cytosol)
   Genes: ((ECO103_2703 and ECO103_2704) and ECO103_3161) or ((ECO103_2703 and ECO103_2704) and ECO103_4384)

119. Deoxyadenylate kinase, EC 2.7.4.11, 2.7.4.13, 2.7.4.3
   ATP + dAMP ⇌ dADP + ADP  (cytosol)
   Genes: ECO103_0450

120. Nucleoside-diphosphate kinase (ATP:dADP), EC 2.7.4.6
   ATP + dADP ⇌ dATP + ADP  (cytosol)
   Genes: ECO103_0450 or ECO103_3035

121. DATP amine hydrolysis (spontaneous)
   H+ + dATP + H2O → dITP + Ammonium  (cytosol)
   Genes: none (spontaneous)

122. Nucleoside-triphosphatase (dITP)
   dITP + H2O → Phosphate + H+ + dIDP  (cytosol)
   Genes: ECO103_5255

123. Nucleoside triphosphate pyrophosphorylase (ditp), EC 3.6.1.-, 3.6.1.66
   dITP + H2O → Diphosphate + dIMP + H+  (cytosol)
   Genes: ECO103_3534

124. 5'-nucleotidase (dIMP)
   H2O + dIMP → Deoxyinosine + Phosphate  (cytosol)
   Genes: ECO103_2755 or ECO103_3286

125. Nucleoside triphosphate pyrophosphorylase (datp), EC 3.6.1.19, 3.6.1.9
   H2O + dATP → Diphosphate + dAMP + H+  (cytosol)
   Genes: ECO103_3324 or ECO103_2055

126. 5'-nucleotidase (dAMP), EC 3.1.3.5, 3.1.3.89
   dAMP + H2O → Deoxyadenosine + Phosphate  (cytosol)
   Genes: ECO103_2755 or ECO103_3286

127. Deoxyadenosine deaminase, EC 3.5.4.4
   Deoxyadenosine + H+ + H2O → Deoxyinosine + Ammonium  (cytosol)
   Genes: ECO103_1763

128. Ribonucleoside-diphosphate reductase (ADP) (glutaredoxin)
   glutaredoxin (reduced) + ADP → glutaredoxin (oxidized) + H2O + dADP  (cytosol)
   Genes: (ECO103_1109 and (ECO103_3216 and ECO103_3217)) or (ECO103_4569 and (ECO103_3216 and ECO103_3217)) or (ECO103_1795 and (ECO103_3216 and ECO103_3217)) or (ECO103_0893 and (ECO103_3216 and ECO103_3217))

129. Ribonucleoside-diphosphate reductase (GDP), EC 1.17.4.1
   GDP + Reduced thioredoxin → H2O + dGDP + Oxidized thioredoxin  (cytosol)
   Genes: ((ECO103_2703 and ECO103_2704) and ECO103_4384) or ((ECO103_2703 and ECO103_2704) and ECO103_3161)

130. Deoxyguanylate kinase (dGMP:ATP), EC 2.7.4.12, 2.7.4.13, 2.7.4.8
   ATP + dGMP ⇌ ADP + dGDP  (cytosol)
   Genes: ECO103_4510

131. Nucleoside-diphosphate kinase (ATP:dGDP), EC 2.7.4.6
   ATP + dGDP ⇌ dGTP + ADP  (cytosol)
   Genes: ECO103_0450 or ECO103_3035

132. Nucleoside triphosphate pyrophosphorylase (dgtp), EC 3.6.1.-, 3.6.1.19, 3.6.1.9
   dGTP + H2O → Diphosphate + dGMP + H+  (cytosol)
   Genes: ECO103_0101 or ECO103_3324

133. 5'-nucleotidase (dGMP), EC 3.1.3.5, 3.1.3.89
   dGMP + H2O → Deoxyguanosine + Phosphate  (cytosol)
   Genes: ECO103_2755 or ECO103_3286

134. Nucleoside triphosphate tripolyhydrolase, EC 3.1.5.1
   H2O + dGTP → Inorganic triphosphate + Deoxyguanosine  (cytosol)
   Genes: ECO103_0160

135. Ribonucleoside-diphosphate reductase (GDP) (glutaredoxin)
   glutaredoxin (reduced) + GDP → dGDP + glutaredoxin (oxidized) + H2O  (cytosol)
   Genes: (ECO103_0893 and (ECO103_3216 and ECO103_3217)) or (ECO103_4569 and (ECO103_3216 and ECO103_3217)) or (ECO103_1109 and (ECO103_3216 and ECO103_3217)) or (ECO103_1795 and (ECO103_3216 and ECO103_3217))

136. Ribonucleoside-diphosphate reductase (UDP), EC 1.17.4.1
   Reduced thioredoxin + UDP → dUDP + Oxidized thioredoxin + H2O  (cytosol)
   Genes: ((ECO103_2703 and ECO103_2704) and ECO103_4384) or ((ECO103_2703 and ECO103_2704) and ECO103_3161)

137. Ribonucleoside-diphosphate reductase (UDP) (glutaredoxin)
   glutaredoxin (reduced) + UDP → glutaredoxin (oxidized) + dUDP + H2O  (cytosol)
   Genes: (ECO103_0893 and (ECO103_3216 and ECO103_3217)) or (ECO103_1109 and (ECO103_3216 and ECO103_3217)) or (ECO103_4569 and (ECO103_3216 and ECO103_3217)) or (ECO103_1795 and (ECO103_3216 and ECO103_3217))

138. Ribonucleoside-triphosphate reductase (ATP) (flavodoxin)
   ATP + 2 Flavodoxin reduced + 2 H+ → H2O + dATP + 2 flavodoxin semi oxidized  (cytosol)
   Genes: (ECO103_0681 and ECO103_4604 and ECO103_5034 and ECO103_5033) or (ECO103_3470 and ECO103_4604 and ECO103_5034 and ECO103_5033) or (ECO103_0681 and ECO103_5034) or (ECO103_3470 and ECO103_5034)

139. Ribonucleoside-triphosphate reductase (GTP) (flavodoxin)
   GTP + 2 H+ + 2 Flavodoxin reduced → 2 flavodoxin semi oxidized + dGTP + H2O  (cytosol)
   Genes: (ECO103_0681 and ECO103_4604 and ECO103_5034 and ECO103_5033) or (ECO103_3470 and ECO103_4604 and ECO103_5034 and ECO103_5033) or (ECO103_0681 and ECO103_5034) or (ECO103_3470 and ECO103_5034)

Genes: ECO103_5012, ECO103_1055, ECO103_1763, ECO103_4492, ECO103_0450, ECO103_4361, ECO103_4115, ECO103_3712, ECO103_0445, ECO103_2446, ECO103_0052, ECO103_3465, ECO103_0319, ECO103_2618, ECO103_2545, ECO103_0953, ECO103_2544, ECO103_4510, ECO103_1143, ECO103_2622, ECO103_2621, ECO103_1340, ECO103_5243, ECO103_5245, ECO103_4542, ECO103_2717, ECO103_0453, ECO103_3458, ECO103_0253, ECO103_0125, ECO103_3441, ECO103_3442, ECO103_3443, ECO103_0031, ECO103_1054, ECO103_1677, ECO103_3035, ECO103_0646, ECO103_2755, ECO103_3286, ECO103_5158, ECO103_0456, ECO103_4805, ECO103_0657, ECO103_4957, ECO103_5255, ECO103_1025, ECO103_0101, ECO103_3324, ECO103_3534, ECO103_1952, ECO103_2055, ECO103_0160, ECO103_1056, ECO103_2925, ECO103_4332, ECO103_1058, ECO103_1053, ECO103_2703, ECO103_2704, ECO103_3161, ECO103_4384, ECO103_1109, ECO103_3216, ECO103_3217, ECO103_4569, ECO103_1795, ECO103_0893, ECO103_0681, ECO103_4604, ECO103_5034, ECO103_5033, ECO103_3470, ECO103_3386, ECO103_0169, ECO103_3015, ECO103_1057